One subsystem of EMBL GEMs Bacteroides pyogenes JCM 10003, a genome-scale metabolic model of Bacteroides pyogenes JCM 10003: 12 reactions and 6 genes.
The model file names no subsystems; reactions are grouped by the subsystem or pathway that their identifiers have in BiGG, VMH, KEGG or MetaCyc, so a group may be only a fragment of its pathway.

1. Acetyl-CoA C-acetyltransferase, EC 2.3.1.9
   2 Acetyl-CoA ⇌ Acetoacetyl-CoA + Coenzyme A  (cytosol)

2. Acetyl-CoA carboxylase, EC 6.4.1.2
   Acetyl-CoA + ATP + Bicarbonate → ADP + H+ + Malonyl-CoA + Phosphate  (cytosol)

3. Malonyl-CoA-ACP transacylase, EC 2.3.1.86
   Acyl carrier protein + Malonyl-CoA ⇌ Coenzyme A + Malonyl-[acyl-carrier protein]  (cytosol)
   Genes: WP_021647005.1

4. Beta-ketoacyl-ACP synthase, EC 2.3.1.86
   Acetyl-ACP + H+ + Malonyl-[acyl-carrier protein] → Acyl carrier protein + Acetoacetyl-ACP + CO2  (cytosol)
   Genes: WP_021646223.1 or WP_021646785.1 or (WP_021646223.1 and WP_021646785.1)

5. Acetyl-CoA ACP transacylase, EC 2.3.1.86
   Acyl carrier protein + Acetyl-CoA ⇌ Acetyl-ACP + Coenzyme A  (cytosol)
   Genes: WP_021646223.1 or WP_021646785.1

6. Beta-ketoacyl-ACP synthase (2), EC 2.3.1.180
   Acetyl-CoA + H+ + Malonyl-[acyl-carrier protein] → Acetoacetyl-ACP + CO2 + Coenzyme A  (cytosol)
   Genes: WP_021646223.1 or WP_021646785.1 or (WP_021646223.1 and WP_021646785.1)

7. 3-hydroxy-myristoyl-ACP synthesis
   Dodecanoyl-ACP (n-C12:0ACP) + 2 H+ + Malonyl-[acyl-carrier protein] + Nicotinamide adenine dinucleotide phosphate - reduced → (R)-3-Hydroxytetradecanoyl-[acyl-carrier protein] + Acyl carrier protein + CO2 + Nicotinamide adenine dinucleotide phosphate  (cytosol)
   Genes: WP_021646223.1 and WP_021646785.1 and WP_034542822.1

8. Malonyl-ACP decarboxylase, EC 4.1.1.87
   H+ + Malonyl-[acyl-carrier protein] → Acetyl-ACP + CO2  (cytosol)
   Genes: WP_021646223.1 or WP_021646785.1

9. Phosphatidic acid synthase (Ecoli)
   Glycerol 3-phosphate + 0.14 Cis-hexadec-9-enoyl-[acyl-carrier protein] (n-C16:1) + 0.04 Myristoyl-ACP (n-C14:0ACP) + Cis-octadec-11-enoyl-[acyl-carrier protein] (n-C18:1) + 0.72 Palmitoyl-ACP (n-C16:0ACP) + 0.1 Cis-tetradec-7-enoyl-[acyl-carrier protein] (n-C14:1) → 2 Acyl carrier protein + 0.02 Phosphatidate (E.coli)  (cytosol)

10. CDP-Diacylglycerol synthetase (Ecoli)
   CTP + H+ + 0.02 Phosphatidate (E.coli) ⇌ Diphosphate + 0.02 CDPdiacylglycerol (E coli)  (cytosol)
   Genes: WP_034543283.1

11. Phosphatidylglycerol synthase (Ecoli)
   Glycerol 3-phosphate + 0.02 CDPdiacylglycerol (E coli) ⇌ CMP + H+ + 0.02 Phosphatidylglycerophosphate (Ecoli)  (cytosol)

12. Phosphatidylglycerol phosphate phosphatase (Ecoli), EC 3.1.3.27
   H2O + 0.02 Phosphatidylglycerophosphate (Ecoli) → Phosphate + 0.02 Phosphatidylglycerol (Ecoli)  (cytosol)
   Genes: WP_034542553.1

Subsystem: Membrane Lipid Metabolism